3,5-dichlorocatechol degradation in an organism or community that the file does not name
Subsystem of GCA_010120595.1 (dienerlab/2026_strain_course), a genome-scale metabolic model of an organism or community that the file does not name. It holds 3 reactions and 1 gene.

reaction | equation | compartment | EC | gene rule | PMID
3-oxoadipate:NAD+ oxidoreductase | H+ + NADH + Maleylacetate -> NAD + 3-Oxoadipate | cytosol | 1.3.1.32 | CP038020_1_1807 | -
3-oxoadipate:NADP+ oxidoreductase | H+ + NADPH + Maleylacetate -> NADP + 3-Oxoadipate | cytosol | 1.3.1.32 | CP038020_1_1807 | -
maleylacetate reductase | H+ + NADH + 5-Methylmaleylacetate -> NAD + 2-Methyl-3-oxoadipate | cytosol | 1.3.1.32 | CP038020_1_1807 | -